Pyruvate metabolism in Corynebacterium variabile DSM 44702
Subsystem of EMBL GEMs Corynebacterium variabile DSM 44702, a genome-scale metabolic model of Corynebacterium variabile DSM 44702. It holds 8 reactions and 7 genes.
The model file names no subsystems; reactions are grouped by the subsystem or pathway that their identifiers have in BiGG, VMH, KEGG or MetaCyc, so a group may be only a fragment of its pathway.

1. Acetate kinase (ACKr), EC 2.7.2.15
   Acetate + ATP ⇌ Acetyl phosphate + ADP  (cytosol)
   Genes: purT [WP_014008975_1] or WP_014008996.1

2. Phosphotransacetylase (PTAr), EC 2.3.1.8
   Acetyl-CoA + Phosphate ⇌ Acetyl phosphate + CoA  (cytosol)
   Genes: WP_014008995.1

3. D-Lactaldehyde NAD+ oxidoreductase (glutathione-formylating) (LALDO)
   Reduced glutathione + D-Lactaldehyde + NAD+ ⇌ H+ + (R)-S-Lactoylglutathione + NADH  (cytosol)

4. D-lactate dehydrogenase (LDH_D), EC 1.1.1.28
   D-Lactate + NAD+ ⇌ H+ + NADH + Pyruvate  (cytosol)
   Genes: WP_014009910.1

5. Pyruvate decarboxylase (PYRDC), EC 4.1.1.1
   H+ + Pyruvate → Acetaldehyde + CO2  (cytosol)
   Genes: WP_041630485.1

6. Alcohol dehydrogenase  reverse rxn  acetaldehyde   ethanol (ALCD2ir), EC 1.1.1.71
   Acetaldehyde + H+ + NADH → Ethanol + NAD+  (cytosol)
   Genes: WP_014008697.1

7. Alcohol dehydrogenase (ethanol) (ALCD2x), EC 1.1.1.71
   Ethanol + NAD+ ⇌ Acetaldehyde + H+ + NADH  (cytosol)
   Genes: WP_014008697.1

8. Succinyl-CoA:acetate CoA transferase (SUCOAACTr), EC 2.8.3.18
   Acetate + Succinyl-CoA ⇌ Acetyl-CoA + Succinate  (cytosol)
   Genes: WP_014009126.1

Genes: purT, WP_014008996.1, WP_014008697.1, WP_014009910.1, WP_014008995.1, WP_041630485.1, WP_014009126.1